One subsystem of Path2Models BMID000000140236, a genome-scale metabolic model of Azospira oryzae (strain ATCC BAA-33 / DSM 13638 / PS): 31 reactions and 45 genes.
The model assigns no subsystems; reactions are grouped by the KEGG pathway of their KEGG reaction, so a group may be only a fragment of its pathway. Arrows are two-way because the pipeline did not curate directions.

1. L-serine hydro-lyase [adding 1-C-(indol-3-yl)glycerol 3-phosphate; L-tryptophan and glyceraldehyde-3-phosphate-forming], EC 4.2.1.20
   H2O + D-glyceraldehyde 3-phosphate + L-tryptophan zwitterion ⇌ L-serine + (1S,2R)-1-C-(indol-3-yl)glycerol 3-phosphate(2-)  (intracellular)
   Genes: Dsui_1054 or Dsui_3191 or Dsui_3192 or MetaCyc_GHAS_3191_MONOMER

2. (1S,2R)-1-C-(indol-3-yl)glycerol 3-phosphate D-glyceraldehyde-3-phosphate-lyase, EC 4.1.2.8, 4.2.1.20
   indole + D-glyceraldehyde 3-phosphate ⇌ (1S,2R)-1-C-(indol-3-yl)glycerol 3-phosphate(2-)  (intracellular)
   Genes: Dsui_3191 or MetaCyc_GHAS_3190_MONOMER or MetaCyc_GHAS_3191_MONOMER

3. 1-(2-Carboxyphenylamino)-1-deoxy-D-ribulose-5-phosphate carboxy-lyase(cyclizing), EC 4.1.1.48
   H(+) + 1-(2-carboxylatophenylamino)-1-deoxy-D-ribulose 5-phosphate(3-) ⇌ CO(2) + H2O + (1S,2R)-1-C-(indol-3-yl)glycerol 3-phosphate(2-)  (intracellular)
   Genes: Dsui_0168 or MetaCyc_GHAS_168_MONOMER

4. prephenate hydro-lyase (decarboxylating; phenylpyruvate-forming), EC 1.3.1.12, 4.2.1.51, 4.2.1.91
   H(+) + prephenate ⇌ CO(2) + H2O + keto-phenylpyruvate  (intracellular)
   Genes: Dsui_1940

5. L-arogenate hydro-lyase (decarboxylating; L-phenylalanine-forming), EC 4.2.1.51, 4.2.1.91
   H(+) + L-arogenate(1-) ⇌ CO(2) + H2O + L-phenylalanine  (intracellular)
   Genes: Dsui_1940

6. Prephenate:NAD+ oxidoreductase(decarboxylating), EC 1.3.1.12, 1.3.1.43, 1.3.1.52
   prephenate + NAD(+) ⇌ NADH(2-) + CO(2) + 3-(4-hydroxyphenyl)pyruvate  (intracellular)
   Genes: Dsui_1941 or MetaCyc_GHAS_1941_MONOMER

7. L-tyrosine:2-oxoglutarate aminotransferase, EC 2.6.1.1, 2.6.1.5, 2.6.1.57, 2.6.1.9
   2-oxoglutarate + L-tyrosine zwitterion ⇌ 3-(4-hydroxyphenyl)pyruvate + L-glutamate  (intracellular)
   Genes: Dsui_1414 or Dsui_1904 or Dsui_2433

8. Prephenate:NADP+ oxidoreductase(decarboxylating), EC 1.3.1.13, 1.3.1.43
   CO(2) + 3-(4-hydroxyphenyl)pyruvate + NADPH ⇌ NADP(+) + prephenate  (intracellular)
   Genes: Dsui_1941 or MetaCyc_GHAS_1941_MONOMER

9. Shikimate:NADP+ 3-oxidoreductase, EC 1.1.1.25, 1.1.1.282
   H(+) + NADPH + 3-Dehydroshikimate ⇌ NADP(+) + shikimate  (intracellular)
   Genes: Dsui_0443 or MetaCyc_GHAS_443_MONOMER

10. ATP:shikimate 3-phosphotransferase, EC 2.7.1.71
   H(+) + 3-phosphoshikimate + ADP ⇌ ATP + shikimate  (intracellular)
   Genes: Dsui_1094 or MetaCyc_GHAS_1094_MONOMER

11. Shikimate:pyrroloquinoline-quinone 3-oxidoreductase, EC 1.1.5.8, 1.1.99.25
   3-Dehydroshikimate + pyrroloquinoline quinol(3-) ⇌ pyrroloquinoline quinone + shikimate  (intracellular)
   Genes: Dsui_0443

12. shikimate:NAD+ 3-oxidoreductase, EC 1.1.1.-, 1.1.1.25, 1.1.1.282
   H(+) + NADH(2-) + 3-Dehydroshikimate ⇌ shikimate + NAD(+)  (intracellular)
   Genes: Dsui_0443

13. L-phenylalanine:NAD+ oxidoreductase (deaminating), EC 1.4.1.20, 1.4.1.9
   H2O + NAD(+) + L-phenylalanine ⇌ H(+) + NADH(2-) + NH4(+) + keto-phenylpyruvate  (intracellular)
   Genes: Dsui_1414 or Dsui_1904 or Dsui_2433

14. chorismate pyruvate-lyase (amino-accepting; anthranilate-forming), EC 4.1.3.27
   H(+) + anthranilate + H2O + pyruvate ⇌ NH4(+) + chorismate(2-)  (intracellular)
   Genes: Dsui_0170 or Dsui_0219

15. 5-O-(1-Carboxyvinyl)-3-phosphoshikimate phosphate-lyase (chorismate-forming), EC 4.2.3.5
   chorismate(2-) + phosphate ⇌ 5-O-(1-carboxylatovinyl)-3-phosphonatoshikimate  (intracellular)
   Genes: Dsui_3204 or MetaCyc_GHAS_3203_MONOMER

16. Phosphoenolpyruvate:3-phosphoshikimate 5-O-(1-carboxyvinyl)-transferase, EC 2.5.1.19
   3-phosphoshikimate + phosphoenolpyruvate ⇌ 5-O-(1-carboxylatovinyl)-3-phosphonatoshikimate + phosphate  (intracellular)
   Genes: Dsui_1942 or MetaCyc_GHAS_1942_MONOMER

17. Chorismate pyruvate-lyase (amino-accepting), EC 4.1.3.27
   H(+) + anthranilate + pyruvate + L-glutamate ⇌ chorismate(2-) + L-glutamine zwitterion  (intracellular)
   Genes: Dsui_0170 or Dsui_0219 or MetaCyc_GHAS_219_MONOMER

18. Chorismate pyruvatemutase, EC 5.4.99.5
   chorismate(2-) ⇌ prephenate  (intracellular)
   Genes: Dsui_1940 or MetaCyc_GHAS_1940_MONOMER

19. L-arogenate:2-oxoglutarate aminotransferase, EC 2.6.1.57, 2.6.1.78
   oxaloacetate + L-arogenate(1-) ⇌ L-aspartate(1-) + prephenate  (intracellular)
   Genes: Dsui_1904 or Dsui_2433

20. L-arogenate:2-oxoglutarate aminotransferase, EC 2.6.1.79
   2-oxoglutarate + L-arogenate(1-) ⇌ prephenate + L-glutamate  (intracellular)
   Genes: Dsui_1904 or Dsui_2433

21. L-Phenylalanine:2-oxoglutarate aminotransferase, EC 2.6.1.1, 2.6.1.24, 2.6.1.42, 2.6.1.5, 2.6.1.57, 2.6.1.58, 2.6.1.60, 2.6.1.7, 2.6.1.9
   2-oxoglutarate + L-phenylalanine ⇌ keto-phenylpyruvate + L-glutamate  (intracellular)
   Genes: Dsui_1904 or Dsui_2433 or Dsui_1414 or MetaCyc_GHAS_132_MONOMER or MetaCyc_GHAS_1904_MONOMER or MetaCyc_GHAS_2432_MONOMER or MetaCyc_GHAS_2907_MONOMER or MetaCyc_GHAS_2908_MONOMER or MetaCyc_GHAS_3375_MONOMER

22. L-Phenylalanine:oxygen oxidoreductase (deaminating), EC 1.4.3.2
   H2O + dioxygen + L-phenylalanine ⇌ NH4(+) + keto-phenylpyruvate + hydrogen peroxide  (intracellular)
   Genes: Dsui_1414 or Dsui_1904 or Dsui_2433

23. L-Tyrosine:oxygen oxidoreductase (deaminating), EC 1.4.3.2
   H(+) + H2O + dioxygen + L-tyrosine zwitterion ⇌ H(+) + NH4(+) + 3-(4-hydroxyphenyl)pyruvate + hydrogen peroxide  (intracellular)
   Genes: Dsui_1414 or Dsui_1904 or Dsui_2433

24. L-tyrosine:pyruvate aminotransferase, EC 2.6.1.58
   pyruvate + L-tyrosine zwitterion ⇌ 3-(4-hydroxyphenyl)pyruvate + L-alanine zwitterion  (intracellular)
   Genes: Dsui_1414 or Dsui_1904 or Dsui_2433

25. L-phenylalanine:pyruvate aminotransferase, EC 2.6.1.58
   pyruvate + L-phenylalanine ⇌ keto-phenylpyruvate + L-alanine zwitterion  (intracellular)
   Genes: Dsui_1414 or Dsui_1904 or Dsui_2433

26. L-serine hydro-lyase (adding indole; L-tryptophan-forming), EC 4.2.1.122, 4.2.1.20
   H2O + L-tryptophan zwitterion ⇌ indole + L-serine  (intracellular)
   Genes: Dsui_1054 or Dsui_3192 or Dsui_3191 or MetaCyc_GHAS_3191_MONOMER

27. Phosphoenolpyruvate:D-erythrose-4-phosphate C-(1-carboxyvinyl)transferase (phosphate hydrolysing, 2-carboxy-2-oxoethyl-forming), EC 2.5.1.54, 4.1.2.15
   H2O + D-erythrose 4-phosphate(2-) + phosphoenolpyruvate ⇌ 7-phospho-2-dehydro-3-deoxy-D-arabino-heptonate + phosphate  (intracellular)
   Genes: Dsui_2381 or Dsui_3444 or MetaCyc_GHAS_2314_MONOMER or MetaCyc_GHAS_2380_MONOMER or MetaCyc_GHAS_3443_MONOMER

28. 2-Dehydro-3-deoxy-D-arabino-heptonate 7-phosphate phosphate-lyase (cyclyzing), EC 4.2.3.4, 4.6.1.3
   (-)-3-dehydroquinate + phosphate ⇌ 7-phospho-2-dehydro-3-deoxy-D-arabino-heptonate  (intracellular)
   Genes: Dsui_1095 or MetaCyc_GHAS_1095_MONOMER

29. N-(5-Phospho-D-ribosyl)anthranilate:pyrophosphate phosphoribosyl-transferase, EC 2.4.2.18
   anthranilate + 5-phosphoribosyl diphosphate ⇌ diphosphate(3-) + N-(5-phosphonato-beta-D-ribosyl)anthranilate  (intracellular)
   Genes: Dsui_0169 or MetaCyc_GHAS_169_MONOMER or MetaCyc_GHAS_1818_MONOMER

30. N-(5-Phospho-beta-D-ribosyl)anthranilate ketol-isomerase, EC 5.3.1.24
   N-(5-phosphonato-beta-D-ribosyl)anthranilate ⇌ 1-(2-carboxylatophenylamino)-1-deoxy-D-ribulose 5-phosphate(3-)  (intracellular)
   Genes: Dsui_3193 or MetaCyc_GHAS_3192_MONOMER

31. 3-Dehydroquinate hydro-lyase, EC 4.2.1.10
   H2O + 3-Dehydroshikimate ⇌ (-)-3-dehydroquinate  (intracellular)
   Genes: Dsui_0387 or MetaCyc_GHAS_387_MONOMER

Subsystem: Phenylalanine, tyrosine and tryptophan biosynthesis